Lysine metabolism in Bifidobacterium dentium ATCC 27679
Subsystem of AGORA2 Bifidobacterium dentium ATCC 27679, a genome-scale metabolic model of Bifidobacterium dentium ATCC 27679, version 2.01. It holds 12 reactions and 14 genes.

reaction | equation | compartment | EC | gene rule | PMID
ACCOALYS2: Lysine biosynthesis AAA pathway 2/AcetylCoA to Lysine | N2-Acetyl-L-aminoadipyl-delta-phosphate + NADPH -> N2-Acetyl-L-aminoadipate semialdehyde + NADP+ + phosphate | cytosol | - | WP_003842815.1 or HMPREF0168_RS08245 | -
CELYSOR: N2-(D-1-carboxylethyl)-L-lysine:NADP+ oxidoreductase (L-lysine-forming) | H2O + Lysopine + NADP+ <-> H+ + L-lysine + NADPH + Pyruvate | cytosol | - | WP_003842373.1 or HMPREF0168_RS05595 | -
4HTHDS: 4-hydroxy-tetrahydrodipicolinate synthase | L-Aspartate 4-semialdehyde + Pyruvate <-> 4-hydroxy-tetrahydrodipicolinate + H2O + H+ | cytosol | - | 871562.3.1045.peg | -
4HTHDR: 4-hydroxy-tetrahydrodipicolinate reductase | 4-hydroxy-tetrahydrodipicolinate + H+ + NADH <-> H2O + NAD+ + 2,3,4,5-Tetrahydrodipicolinate | cytosol | - | 871562.3.1034.peg | -
THDPOR: 2,3,4,5-Tetrahydrodipicolinate:NAD+ oxidoreductase | NAD+ + 2,3,4,5-Tetrahydrodipicolinate <-> 2,3-Dihydrodipicolinate + H+ + NADH | cytosol | - | WP_003842983.1 | -
DHDPRy: dihydrodipicolinate reductase (NADPH) | 2,3-Dihydrodipicolinate + H+ + NADPH -> NADP+ + 2,3,4,5-Tetrahydrodipicolinate | cytosol | 1.3.1.26 | WP_003842983.1 | -
THDPS: tetrahydrodipicolinate succinylase | H2O + Succinyl-CoA + 2,3,4,5-Tetrahydrodipicolinate -> CoA + N-Succinyl-2-L-amino-6-oxoheptanedioate | cytosol | 2.3.1.117 | 871562.3.107.peg | -
SDPTA: succinyldiaminopimelate transaminase | 2-Oxoglutarate + N-Succinyl-LL-2,6-diaminoheptanedioate <-> L-glutamate + N-Succinyl-2-L-amino-6-oxoheptanedioate | cytosol | 2.6.1.17 | 871562.3.294_9.peg | -
DAPDA: N-acetyl-L,L-diaminopimelate deacetylase | H2O + N6-Acetyl-LL-2,6-diaminoheptanedioate <-> LL-2,6-Diaminoheptanedioate + Acetate | cytosol | 3.5.1.47 | 871562.3.1143_17.peg | -
DAPE: diaminopimelate epimerase | LL-2,6-Diaminoheptanedioate <-> meso-2,6-Diaminoheptanedioate | cytosol | 5.1.1.7 | HMPREF0168_RS01335 or WP_003841281.1 | -
DAPDC: diaminopimelate decarboxylase | meso-2,6-Diaminoheptanedioate + H+ -> CO2 + L-lysine | cytosol | 4.1.1.20 | 871562.3.335_22.peg | -
SDPDS: succinyl-diaminopimelate desuccinylase | H2O + N-Succinyl-LL-2,6-diaminoheptanedioate -> LL-2,6-Diaminoheptanedioate + Succinate | cytosol | 3.5.1.18 | 871562.3.362.peg | -